One subsystem of Shigella flexneri 2a str. 2457T_GCF_000007405.1.seed (wupeng1998/PEAR), a genome-scale metabolic model of Shigella flexneri 2a str. 2457T: 9 reactions and 16 genes.
The model file names no subsystems; reactions are grouped by the subsystem or pathway that their identifiers have in BiGG, VMH, KEGG or MetaCyc, so a group may be only a fragment of its pathway.

1. (S)-methylmalonyl-CoA carboxy-lyase (propanoyl-CoA-forming), EC 4.1.1.41, 4.1.1.94, 7.2.4.3
   H+ + D-methylmalonyl-CoA => CO2 + Propionyl-CoA  (cytosol)
   Genes: WP_000122063.1

2. propanoyl-CoA:formate C-propanoyltransferase, EC 2.3.1.-, 2.3.1.54
   CoA + 2-Oxobutyrate <=> Formate + Propionyl-CoA  (cytosol)
   Genes: WP_000861753.1 or WP_001292813.1 or WP_000861753.1 or WP_000184806.1 or WP_000209313.1

3. propanoyl-CoA:phosphate propanoyltransferase, EC 2.3.1.-, 2.3.1.222, 2.3.1.8
   Phosphate + Propionyl-CoA <=> CoA + Propionyl phosphate  (cytosol)
   Genes: WP_000086722.1

4. ATP:propanoate phosphotransferase, EC 2.7.2.1, 2.7.2.15
   ATP + Propionate <=> ADP + Propionyl phosphate  (cytosol)
   Genes: WP_005050924.1

5. glycerone-phosphate phosphate-lyase (methylglyoxal-forming), EC 4.2.3.3
   Glycerone-phosphate => Phosphate + 2-Oxopropanal  (cytosol)
   Genes: WP_000424181.1

6. aldose reductase (methylglyoxal), EC 1.1.1.-
   NADPH + H+ + 2-Oxopropanal <=> NADP + Acetol  (cytosol)
   Genes: WP_001058812.1

7. Propane-1,2-diol:NAD+ oxidoreductase, EC 1.1.1.77
   NAD + 1,2-Propanediol <=> NADH + H+ + L-Lactaldehyde  (cytosol)
   Genes: WP_005051592.1

8. (2S,3R)-3-Hydroxybutane-1,2,3-tricarboxylate hydro-lyase, EC 4.2.1.99
   Methylisocitrate <=> H2O + cis-2-Methylaconitate  (cytosol)
   Genes: WP_011110534.1 or WP_000099514.1

9. Propane-1,3-diol:NAD+ 1-oxidoreductase, EC 1.1.1.1, 1.1.1.202
   NADH + H+ + Propanal <=> NAD + Optal  (cytosol)
   Genes: WP_000301647.1 or WP_000168706.1 or WP_001299662.1 or WP_000845079.1

Subsystem: Propanoate metabolism